A KEGG organism pathway
Organism: Corynebacterium diphtheriae HC01 (Prokaryotes > Bacteria > Actinomycetota > Corynebacterium)
Projected from a reference pathway through KEGG orthologs, so not all of it need apply to this organism.

Reactions:
  Dolichyl phosphate D-mannose + [Protein]-L-serine <=> Dolichyl phosphate + G13027 (R07620, EC 2.4.1.109). Catalysed by dolichyl-phosphate-mannose-protein mannosyltransferase: CDHC01_0781.

The pathway described above: Other types of O-glycan biosynthesis - Corynebacterium diphtheriae HC01
KEGG pathway cdt00514
Class: Metabolism > Glycan biosynthesis and metabolism
